Others in Escherichia coli 8 0569
Subsystem of AGORA2 Escherichia coli 8 0569, a genome-scale metabolic model of Escherichia coli 8 0569, version 2.01. It holds 6 reactions and 8 genes.

1. Carnityl-CoA dehydratse (CRNCDH), EC 4.2.1.149
   L-Carnitinyl-CoA <-> crotonobetainyl-CoA + H2O  (cytosol)
   Genes: WP_001295419.1 or BC17_RS21360

2. 2,3-dihydroxybenzoate adenylate synthase (DHBS), EC 2.7.7.58
   2,3-Dihydroxybenzoate + ATP + H+ -> (2,3-Dihydroxybenzoyl)adenylate + Diphosphate  (cytosol)
   Genes: BC17_RS18760

3. Protein arginine iminohydrolase (PARGIH)
   L-Arginyl-Protein + H2O + H+ <-> Ammonium + Protein L-citrulline  (cytosol)
   Genes: BC17_RS19050

4. NADPH protein-disulfide oxidoreductase (PRODTHLOX)
   NADP+ + Protein dithiol <-> H+ + NADPH + Protein disulfide  (cytosol)
   Genes: BC17_RS01525

5. triphosphoribosyl-dephospho-CoA synthase (TPRDPCOAS)
   ATP + Dephospho-CoA + H+ <-> Adenine + 2-(5-triphosphoribosyl)-3-dephospho-CoA  (cytosol)
   Genes: BC17_RS09580 or WP_001295473.1

6. Peptide-methionine thioredoxin-disulfide S-oxidoreductase (TRDOXOX)
   H2O + Peptide-L-methionine + Oxidized thioredoxin <-> Peptide-L-methionine (R)-S-oxide + Reduced thioredoxin  (cytosol)
   Genes: BC17_RS13440

Genes: WP_001295419.1, BC17_RS21360, BC17_RS18760, BC17_RS19050, BC17_RS01525, BC17_RS09580, WP_001295473.1, BC17_RS13440